Microbial metabolism in diverse environments - Candidatus Kinetoplastidibacterium galati
KEGG pathway kga01120
Organism: Candidatus Kinetoplastidibacterium galati (Prokaryotes > Bacteria > Betaproteobacteria > Kinetoplastidibacterium)
The steps and any description are KEGG's general ones. This genome's genes are matched to them by orthology.
Class: Pathway map

Pentose phosphate pathway, non-oxidative phase, fructose-6P => ribose-5P (module M00007, complete in this genome)
Step 1: D-Fructose 6-phosphate + D-Glyceraldehyde 3-phosphate <=> D-Erythrose 4-phosphate + D-Xylulose 5-phosphate (R01067, EC 2.2.1.1). Catalysed by transketolase: ST1E_0390.
Step 2: D-Erythrose 4-phosphate + D-Fructose 6-phosphate <=> Sedoheptulose 7-phosphate + D-Glyceraldehyde 3-phosphate. Sedoheptulose 7-phosphate + D-Glyceraldehyde 3-phosphate <=> D-Erythrose 4-phosphate + D-Fructose 6-phosphate (R08575, EC 2.2.1.2). Catalysed by transaldolase: ST1E_0406.
Step 3: Sedoheptulose 7-phosphate + D-Glyceraldehyde 3-phosphate <=> D-Ribose 5-phosphate + D-Xylulose 5-phosphate (R01641, EC 2.2.1.1). Catalysed by transketolase: ST1E_0390.
Step 4: D-Xylulose 5-phosphate <=> D-Ribulose 5-phosphate. D-Ribulose 5-phosphate <=> D-Xylulose 5-phosphate (R01529, EC 5.1.3.1). Catalysed by ribulose-phosphate 3-epimerase: ST1E_0277.
Step 5: D-Ribulose 5-phosphate <=> D-Ribose 5-phosphate. D-Ribose 5-phosphate <=> D-Ribulose 5-phosphate (R01056, EC 5.3.1.6). Catalysed by ribose 5-phosphate isomerase A: ST1E_0467.

Reductive pentose phosphate cycle (Calvin cycle) (module M00165, partly present)
Step 1: CO2 + D-Ribulose 1,5-bisphosphate <=> 3-Phospho-D-glycerate. Reaction R00024. No gene is listed for this step.
Step 2: 3-Phospho-D-glycerate <=> 3-Phospho-D-glyceroyl phosphate. ATP + 3-Phospho-D-glycerate <=> ADP + 3-Phospho-D-glyceroyl phosphate (R01512, EC 2.7.2.3). Catalysed by phosphoglycerate kinase: ST1E_0392.
Step 3: 3-Phospho-D-glyceroyl phosphate <=> D-Glyceraldehyde 3-phosphate. D-Glyceraldehyde 3-phosphate + Orthophosphate + NAD+ <=> 3-Phospho-D-glyceroyl phosphate + NADH + H+ (R01061, EC 1.2.1.12). Catalysed by glyceraldehyde 3-phosphate dehydrogenase (phosphorylating): ST1E_0391.
Step 4: D-Glyceraldehyde 3-phosphate <=> Glycerone phosphate (R01015, EC 5.3.1.1). Catalysed by triosephosphate isomerase (TIM): ST1E_0888.
Step 5: D-Glyceraldehyde 3-phosphate + Glycerone phosphate <=> D-Fructose 1,6-bisphosphate. D-Fructose 1,6-bisphosphate <=> Glycerone phosphate + D-Glyceraldehyde 3-phosphate (R01068, EC 4.1.2.13). Catalysed by fructose-bisphosphate aldolase, class II: ST1E_0394.
Step 6: D-Fructose 1,6-bisphosphate <=> D-Fructose 6-phosphate. D-Fructose 1,6-bisphosphate + H2O <=> D-Fructose 6-phosphate + Orthophosphate (R00762, EC 3.1.3.11). Catalysed by fructose-1,6-bisphosphatase I: ST1E_0694.
Step 7: D-Fructose 6-phosphate + D-Glyceraldehyde 3-phosphate <=> D-Erythrose 4-phosphate + D-Xylulose 5-phosphate. Reaction R01067 (ST1E_0390), as in step 1 of module M00007.
Step 8: D-Erythrose 4-phosphate + Glycerone phosphate <=> Sedoheptulose 1,7-bisphosphate. Sedoheptulose 1,7-bisphosphate <=> Glycerone phosphate + D-Erythrose 4-phosphate (R01829, EC 4.1.2.13). Catalysed by fructose-bisphosphate aldolase, class II: ST1E_0394.
Step 9: From the product of step 7: D-Erythrose 4-phosphate + D-Fructose 6-phosphate <=> Sedoheptulose 7-phosphate + D-Glyceraldehyde 3-phosphate. Reaction R08575 (ST1E_0406), as in step 2 of module M00007.
Step 10: From the product of step 8: Sedoheptulose 1,7-bisphosphate <=> Sedoheptulose 7-phosphate. Reaction R01845. No gene is listed for this step.
Step 11: Sedoheptulose 7-phosphate + D-Glyceraldehyde 3-phosphate <=> D-Ribose 5-phosphate + D-Xylulose 5-phosphate. Reaction R01641 (ST1E_0390), as in step 3 of module M00007.
Step 12: D-Ribose 5-phosphate <=> D-Ribulose 5-phosphate. Reaction R01056 (ST1E_0467), as in step 5 of module M00007.
Step 13: From the product of step 11: D-Xylulose 5-phosphate <=> D-Ribulose 5-phosphate. Reaction R01529 (ST1E_0277), as in step 4 of module M00007.
Step 14: D-Ribulose 5-phosphate <=> D-Ribulose 1,5-bisphosphate. Reaction R01523. No gene is listed for this step.

C4-dicarboxylic acid cycle, NADP - malic enzyme type (module M00172, partly present)
Step 1: Phosphoenolpyruvate <=> Oxaloacetate. Orthophosphate + Oxaloacetate <=> H2O + Phosphoenolpyruvate + CO2 (R00345, EC 4.1.1.31). Catalysed by phosphoenolpyruvate carboxylase: ST1E_0323.
Step 2: Oxaloacetate <=> (S)-Malate. Reaction R00343. No gene is listed for this step.
Step 3: (S)-Malate <=> Pyruvate + CO2. (S)-Malate + NADP+ <=> Pyruvate + CO2 + NADPH + H+ (R00216, EC 1.1.1.40). Catalysed by malate dehydrogenase (oxaloacetate-decarboxylating)(NADP+): ST1E_0788.
Step 4: Pyruvate <=> Phosphoenolpyruvate. Reaction R00206. No gene is listed for this step.

Further reactions
Acetyl-CoA <=> Malonyl-CoA. ATP + Acetyl-CoA + HCO3- <=> ADP + Orthophosphate + Malonyl-CoA (R00742, EC 6.4.1.2). Catalysed by acetyl-CoA carboxylase, biotin carboxylase subunit: ST1E_0045; acetyl-CoA carboxylase carboxyl transferase subunit alpha: ST1E_0439; acetyl-CoA carboxylase carboxyl transferase subunit beta: ST1E_0837; acetyl-CoA carboxylase biotin carboxyl carrier protein: ST1E_0046.
Pyruvate <=> Phosphoenolpyruvate. ATP + Pyruvate + H2O <=> AMP + Phosphoenolpyruvate + Orthophosphate (R00199, EC 2.7.9.2). Catalysed by pyruvate, water dikinase: ST1E_0649.
Succinate <=> Succinyl-CoA. ATP + Succinate + CoA <=> ADP + Orthophosphate + Succinyl-CoA (R00405, EC 6.2.1.5). Catalysed by succinyl-CoA synthetase alpha subunit: ST1E_0492; succinyl-CoA synthetase beta subunit: ST1E_0490.
Glycine <=> L-Serine. 5,10-Methylenetetrahydrofolate + Glycine + H2O <=> Tetrahydrofolate + L-Serine (R00945, EC 2.1.2.1). Catalysed by glycine hydroxymethyltransferase: ST1E_0029.
2-Phospho-D-glycerate <=> Phosphoenolpyruvate. 2-Phospho-D-glycerate <=> Phosphoenolpyruvate + H2O (R00658, EC 4.2.1.11). Catalysed by enolase 1/2/3: ST1E_0792.
Acetate <=> Acetyl-CoA. ATP + Acetate + CoA <=> AMP + Diphosphate + Acetyl-CoA (R00235, EC 6.2.1.1). Catalysed by acetyl-CoA synthetase: ST1E_0800.
10-Formyltetrahydrofolate <=> 5,10-Methenyltetrahydrofolate. 5,10-Methenyltetrahydrofolate + H2O <=> 10-Formyltetrahydrofolate + H+ (R01655, EC 3.5.4.9). Catalysed by methylenetetrahydrofolate dehydrogenase (NADP+) / methenyltetrahydrofolate cyclohydrolase: ST1E_0603.
5,10-Methenyltetrahydrofolate <=> 5,10-Methylenetetrahydrofolate. 5,10-Methylenetetrahydrofolate + NADP+ <=> 5,10-Methenyltetrahydrofolate + NADPH (R01220, EC 1.5.1.5). Catalysed by methylenetetrahydrofolate dehydrogenase (NADP+) / methenyltetrahydrofolate cyclohydrolase: ST1E_0603.
L-Aspartate <=> 4-Phospho-L-aspartate. ATP + L-Aspartate <=> ADP + 4-Phospho-L-aspartate (R00480, EC 2.7.2.4). Catalysed by aspartate kinase: ST1E_0441.
4-Phospho-L-aspartate <=> L-Aspartate 4-semialdehyde. L-Aspartate 4-semialdehyde + Orthophosphate + NADP+ <=> 4-Phospho-L-aspartate + NADPH + H+ (R02291, EC 1.2.1.11). Catalysed by aspartate-semialdehyde dehydrogenase: ST1E_0504.
Pyruvate <=> Acetyl-CoA. Pyruvate + CoA + NAD+ <=> Acetyl-CoA + CO2 + NADH + H+ (R00209, EC 1.2.1.104). Catalysed by pyruvate dehydrogenase E1 component: ST1E_0604; dihydrolipoyl dehydrogenase: ST1E_0785; pyruvate dehydrogenase E2 component (dihydrolipoyllysine-residue acetyltransferase): ST1E_0606.
2-Oxoglutarate <=> Succinyl-CoA. 2-Oxoglutarate + CoA + NAD+ <=> Succinyl-CoA + CO2 + NADH + H+ (R08549, EC 1.2.1.105). Catalysed by 2-oxoglutarate dehydrogenase E1 component: ST1E_0787; dihydrolipoyl dehydrogenase: ST1E_0785; 2-oxoglutarate dehydrogenase E2 component (dihydrolipoamide succinyltransferase): ST1E_0786.
L-Glutamate <=> L-Glutamyl-tRNA(Glu). tRNA(Glu) + L-Glutamate + ATP <=> L-Glutamyl-tRNA(Glu) + Diphosphate + AMP (R05578, EC 6.1.1.17). Catalysed by glutamyl-tRNA synthetase: ST1E_0040.
L-Glutamyl-tRNA(Glu) <=> (S)-4-Amino-5-oxopentanoate. L-Glutamyl-tRNA(Glu) + NADPH + H+ <=> (S)-4-Amino-5-oxopentanoate + tRNA(Glu) + NADP+ (R04109, EC 1.2.1.70). Catalysed by glutamyl-tRNA reductase: ST1E_0313.
(S)-4-Amino-5-oxopentanoate <=> 5-Aminolevulinate. 5-Aminolevulinate <=> (S)-4-Amino-5-oxopentanoate (R02272, EC 5.4.3.8). Catalysed by glutamate-1-semialdehyde 2,1-aminomutase: ST1E_0056.
5-Aminolevulinate <=> Porphobilinogen. 2 5-Aminolevulinate <=> Porphobilinogen + 2 H2O (R00036, EC 4.2.1.24). Catalysed by porphobilinogen synthase: ST1E_0160.
Porphobilinogen <=> Hydroxymethylbilane. 4 Porphobilinogen + H2O <=> Hydroxymethylbilane + 4 Ammonia (R00084, EC 2.5.1.61). Catalysed by hydroxymethylbilane synthase: ST1E_0493.
Hydroxymethylbilane <=> Uroporphyrinogen III. Hydroxymethylbilane <=> Uroporphyrinogen III + H2O (R03165, EC 4.2.1.75). Catalysed by uroporphyrinogen-III synthase: ST1E_0494.
Uroporphyrinogen III <=> Precorrin 2. 2 S-Adenosyl-L-methionine + Uroporphyrinogen III <=> 2 S-Adenosyl-L-homocysteine + Precorrin 2 (R03194, EC 2.1.1.107). Catalysed by uroporphyrin-III C-methyltransferase: ST1E_0495.
D-Ribose 5-phosphate <=> 5-Phospho-alpha-D-ribose 1-diphosphate. ATP + D-Ribose 5-phosphate <=> AMP + 5-Phospho-alpha-D-ribose 1-diphosphate (R01049, EC 2.7.6.1). Catalysed by ribose-phosphate pyrophosphokinase: ST1E_0351.
L-Serine <=> 5,10-Methylenetetrahydromethanopterin. L-Serine + 5,6,7,8-Tetrahydromethanopterin <=> 5,10-Methylenetetrahydromethanopterin + Glycine + H2O (R09099, EC 2.1.2.1). Catalysed by glycine hydroxymethyltransferase: ST1E_0029.
2-Phospho-D-glycerate <=> 3-Phospho-D-glycerate (R01518, EC 5.4.2.11). Catalysed by 2,3-bisphosphoglycerate-dependent phosphoglycerate mutase: ST1E_0066.
4-Hydroxybenzoate <=> Phenol. 4-Hydroxybenzoate <=> Phenol + CO2 (R01238, EC 4.1.1.61). Catalysed by flavin prenyltransferase: ST1E_0320.
L-Aspartate 4-semialdehyde <=> (2S,4S)-4-Hydroxy-2,3,4,5-tetrahydrodipicolinate. L-Aspartate 4-semialdehyde + Pyruvate <=> (2S,4S)-4-Hydroxy-2,3,4,5-tetrahydrodipicolinate + H2O (R10147, EC 4.3.3.7). Catalysed by 4-hydroxy-tetrahydrodipicolinate synthase: ST1E_0422.
D-Fructose 1-phosphate <=> Glycerone phosphate. D-Fructose 1-phosphate <=> Glycerone phosphate + D-Glyceraldehyde (R02568, EC 4.1.2.13). Catalysed by fructose-bisphosphate aldolase, class II: ST1E_0394.
Pyridoxamine <=> Pyridoxal. Pyridoxamine + H2O + Oxygen <=> Pyridoxal + Ammonia + Hydrogen peroxide (R01710, EC 1.4.3.5). Catalysed by pyridoxamine 5'-phosphate oxidase: ST1E_0951.
Pyridoxine <=> Pyridoxal. Pyridoxine + Oxygen <=> Pyridoxal + Hydrogen peroxide (R01711, EC 1.4.3.5). Catalysed by pyridoxamine 5'-phosphate oxidase: ST1E_0951.
L-Homoserine <=> L-Aspartate 4-semialdehyde. L-Homoserine + NAD+ <=> L-Aspartate 4-semialdehyde + NADH + H+ (R01773, EC 1.1.1.3). Catalysed by homoserine dehydrogenase: ST1E_0695.
L-Homoserine <=> L-Aspartate 4-semialdehyde. L-Homoserine + NADP+ <=> L-Aspartate 4-semialdehyde + NADPH + H+ (R01775, EC 1.1.1.3). Catalysed by homoserine dehydrogenase: ST1E_0695.
(S)-Lactate <=> Pyruvate. (S)-Lactate + NAD+ <=> Pyruvate + NADH + H+ (R00703, EC 1.1.1.27). Catalysed by L-lactate dehydrogenase: ST1E_0102.
N-Succinyl-LL-2,6-diaminoheptanedioate <=> LL-2,6-Diaminoheptanedioate. N-Succinyl-LL-2,6-diaminoheptanedioate + H2O <=> Succinate + LL-2,6-Diaminoheptanedioate (R02734, EC 3.5.1.18). Catalysed by succinyl-diaminopimelate desuccinylase: ST1E_0522.
LL-2,6-Diaminoheptanedioate <=> meso-2,6-Diaminoheptanedioate (R02735, EC 5.1.1.7). Catalysed by diaminopimelate epimerase: ST1E_0130.
meso-2,6-Diaminoheptanedioate <=> L-Lysine. meso-2,6-Diaminoheptanedioate <=> L-Lysine + CO2 (R00451, EC 4.1.1.20). Catalysed by diaminopimelate decarboxylase: ST1E_0158.
O-Phospho-L-serine <=> 3-Phosphonooxypyruvate. O-Phospho-L-serine + 2-Oxoglutarate <=> 3-Phosphonooxypyruvate + L-Glutamate (R04173, EC 2.6.1.52). Catalysed by phosphoserine aminotransferase: ST1E_0774.
2,3,4,5-Tetrahydrodipicolinate <=> (2S,4S)-4-Hydroxy-2,3,4,5-tetrahydrodipicolinate. 2,3,4,5-Tetrahydrodipicolinate + NAD+ + H2O <=> (2S,4S)-4-Hydroxy-2,3,4,5-tetrahydrodipicolinate + NADH + H+ (R04198, EC 1.17.1.8). Catalysed by 4-hydroxy-tetrahydrodipicolinate reductase: ST1E_0920.
2,3,4,5-Tetrahydrodipicolinate <=> (2S,4S)-4-Hydroxy-2,3,4,5-tetrahydrodipicolinate. 2,3,4,5-Tetrahydrodipicolinate + NADP+ + H2O <=> (2S,4S)-4-Hydroxy-2,3,4,5-tetrahydrodipicolinate + NADPH + H+ (R04199, EC 1.17.1.8). Catalysed by 4-hydroxy-tetrahydrodipicolinate reductase: ST1E_0920.
2,3,4,5-Tetrahydrodipicolinate <=> N-Succinyl-2-L-amino-6-oxoheptanedioate. Succinyl-CoA + 2,3,4,5-Tetrahydrodipicolinate + H2O <=> CoA + N-Succinyl-2-L-amino-6-oxoheptanedioate (R04365, EC 2.3.1.117). Catalysed by 2,3,4,5-tetrahydropyridine-2,6-dicarboxylate N-succinyltransferase: ST1E_0523.
N-Succinyl-LL-2,6-diaminoheptanedioate <=> N-Succinyl-2-L-amino-6-oxoheptanedioate. N-Succinyl-LL-2,6-diaminoheptanedioate + 2-Oxoglutarate <=> N-Succinyl-2-L-amino-6-oxoheptanedioate + L-Glutamate (R04475, EC 2.6.1.17). Catalysed by acetylornithine/N-succinyldiaminopimelate aminotransferase: ST1E_0233; N-succinyldiaminopimelate aminotransferase: ST1E_0526.

Other genes on the map
ST1E_0549: ferredoxin, 2Fe-2S [K04755]

Modules complete in this genome
Pentose phosphate pathway, non-oxidative phase, fructose-6P => ribose-5P (M00007)
